# Tyrosine metabolism - Bifidobacterium longum NCC2705
KEGG pathway blo00350
Organism: Bifidobacterium longum NCC2705 (Prokaryotes > Bacteria > Actinomycetota > Bifidobacterium)
Derived from the reference map by orthology, which does not show that the pathway is active here.
Class: Metabolism > Amino acid metabolism

## Reactions
* L-Tyrosine <=> 3-(4-Hydroxyphenyl)pyruvate. L-Tyrosine + 2-Oxoglutarate <=> 3-(4-Hydroxyphenyl)pyruvate + L-Glutamate (R00734, EC 2.6.1.1, 2.6.1.9). Catalysed by aspartate aminotransferase: aspC (BL1286); histidinol-phosphate aminotransferase: hisC (BL1296); aspartate aminotransferase: BL0783.
* 3,4-Dihydroxyphenylethyleneglycol <=> 3,4-Dihydroxymandelaldehyde. 3,4-Dihydroxyphenylethyleneglycol + NAD+ <=> 3,4-Dihydroxymandelaldehyde + NADH + H+ (R04880, EC 1.1.1.1). Catalysed by acetaldehyde dehydrogenase / alcohol dehydrogenase: adh2 (BL1575).
